Heme synthesis in Blautia nov ERR1022295
Subsystem of AGORA2 Blautia nov ERR1022295, a genome-scale metabolic model of Blautia nov ERR1022295, version 2.01. It holds 5 reactions and 5 genes.

1. Coproporphyrinogen Oxidase (O2 Required) (CPPPGO), EC 1.3.3.3
   Coproporphyrinogen III + 2 H+ + O2 => 2 CO2 + 2 H2O + Protoporphyrinogen IX  (cytosol)
   Genes: ERR1022295.contigs.RAST.CDS.340
   Rhea 18260; KEGG R03220; MetaNetX MNXR96880

2. glutamate-1-semialdehyde aminotransferase (G1SAT), EC 5.4.3.8
   L-Glutamate 1-semialdehyde <=> 5-Amino-4-oxopentanoate  (cytosol)
   Genes: ERR1022295.contigs.RAST.CDS.2204
   MetaNetX MNXR2422

3. Porphobilinogen Synthase (PPBNGS), EC 4.2.1.24
   2 5-Amino-4-oxopentanoate => 2 H2O + H+ + Porphobilinogen  (cytosol)
   Genes: ERR1022295.contigs.RAST.CDS.2203
   Rhea 24067; KEGG R00036; MetaNetX MNXR103095

4. Hydroxymethylbilane Synthase (HMBS), EC 2.5.1.61, 4.3.1.8
   H2O + 4 Porphobilinogen => Hydroxymethylbilane + 4 Ammonium  (cytosol)
   Genes: ERR1022295.contigs.RAST.CDS.2201
   Rhea 13188; KEGG R00084; MetaNetX MNXR100658

5. Uroporphyrinogen-Iii Synthase (UPP3S), EC 4.2.1.75
   Hydroxymethylbilane => H2O + Uroporphyrinogen III  (cytosol)
   Genes: ERR1022295.contigs.RAST.CDS.2202
   KEGG R03165; MetaNetX MNXR105139